The Consensus Genome-Scale Metabolic Model of Yeast (hongzhonglu/digital_cell_course): Pentose phosphate pathway
Organism: Saccharomyces cerevisiae S288C
13 reactions and 19 genes.

1. phosphoglucomutase, EC 5.4.2.2
   D-glucose 6-phosphate ⇌ D-glucose 1-phosphate  (cytoplasm)
   Genes: PGM2 [YMR105C] or PGM1 [YKL127W]
   Evidence: PMID 18042468, 8119301

2. phosphopentomutase, EC 5.4.2.2, 5.4.2.7
   alpha-D-ribose 1-phosphate(2-) ⇌ ribose-5-phosphate  (cytoplasm)
   Genes: PGM1 [YKL127W] or PGM2 [YMR105C] or PRM15 [YMR278W]

3. phosphoribosylpyrophosphate synthetase, EC 2.7.6.1
   ATP + ribose-5-phosphate → AMP + H+ + PRPP  (cytoplasm)
   Genes: (PRS1 [YKL181W] and PRS2 [YER099C]) or (PRS1 [YKL181W] and PRS3 [YHL011C]) or (PRS1 [YKL181W] and PRS4 [YBL068W]) or (PRS2 [YER099C] and PRS5 [YOL061W]) or (PRS4 [YBL068W] and PRS5 [YOL061W])
   Evidence: PMID 10212224

4. ribose-5-phosphate isomerase, EC 5.3.1.6
   D-ribulose 5-phosphate ⇌ ribose-5-phosphate  (cytoplasm)
   Genes: RKI1 [YOR095C]
   Evidence: PMID 9763699

5. transketolase 1, EC 2.2.1.1
   D-xylulose 5-phosphate + ribose-5-phosphate ⇌ glyceraldehyde 3-phosphate + sedoheptulose 7-phosphate  (cytoplasm)
   Genes: TKL2 [YBR117C] or TKL1 [YPR074C]
   Evidence: PMID 8268320

6. transaldolase, EC 2.2.1.2
   glyceraldehyde 3-phosphate + sedoheptulose 7-phosphate ⇌ D-erythrose 4-phosphate + D-fructose 6-phosphate  (cytoplasm)
   Genes: NQM1 [YGR043C] or TAL1 [YLR354C]
   Evidence: PMID 8300619

7. transketolase 2, EC 2.2.1.1
   D-erythrose 4-phosphate + D-xylulose 5-phosphate ⇌ D-fructose 6-phosphate + glyceraldehyde 3-phosphate  (cytoplasm)
   Genes: TKL2 [YBR117C] or TKL1 [YPR074C]

8. D-Gluconate:NADP+ 5-oxidoreductase, EC 1.1.1.-, 1.1.1.69
   H+ + NADPH + 5-dehydro-D-gluconate → NADP(+) + D-gluconate  (cytoplasm)
   Note: added after the Biolog update (PR #149); rhea:23936;5-dehydro-D-gluconate_C Source

9. glucose 6-phosphate dehydrogenase, EC 1.1.1.49
   D-glucose 6-phosphate + NADP(+) → 6-O-phosphono-D-glucono-1,5-lactone + H+ + NADPH  (cytoplasm)
   Genes: ZWF1 [YNL241C]
   Evidence: PMID 2269430

10. 6-phosphogluconolactonase, EC 3.1.1.31
   6-O-phosphono-D-glucono-1,5-lactone + H2O → 6-phospho-D-gluconate + H+  (cytoplasm)
   Genes: SOL4 [YGR248W] or SOL3 [YHR163W]
   Evidence: PMID 14454532

11. phosphogluconate dehydrogenase, EC 1.1.1.44
   6-phospho-D-gluconate + NADP(+) → carbon dioxide + D-ribulose 5-phosphate + NADPH  (cytoplasm)
   Genes: GND2 [YGR256W] or GND1 [YHR183W]
   Evidence: PMID 24626

12. ribulose 5-phosphate 3-epimerase, EC 5.1.3.1
   D-ribulose 5-phosphate ⇌ D-xylulose 5-phosphate  (cytoplasm)
   Genes: RPE1 [YJL121C]
   Evidence: PMID 9032985

13. 6-phosphogluconate phosphatase, EC 3.1.3.-, 3.1.3.2, 3.1.3.29
   6-phospho-D-gluconate + H2O → phosphate + D-gluconate  (cytoplasm)
   Note: metabolites observed in metabolomics data (PR #156) | model.S(610,3928) curated (PR #222)